Histidine metabolism - Corynebacterium pseudotuberculosis C231
KEGG pathway cpq00340
Organism: Corynebacterium pseudotuberculosis C231 (Prokaryotes > Bacteria > Actinomycetota > Corynebacterium)
Projected from a reference pathway through KEGG orthologs, so not all of it need apply to this organism.
Class: Metabolism > Amino acid metabolism

[Histidine biosynthesis, PRPP => histidine (module M00026, complete in this genome)]
1) 5-Phospho-alpha-D-ribose 1-diphosphate <=> 1-(5-Phospho-D-ribosyl)-ATP. 1-(5-Phospho-D-ribosyl)-ATP + Diphosphate <=> ATP + 5-Phospho-alpha-D-ribose 1-diphosphate (R01071, EC 2.4.2.17). Catalysed by ATP phosphoribosyltransferase: CPC231_05275.
2) 1-(5-Phospho-D-ribosyl)-ATP => Phosphoribosyl-AMP. 1-(5-Phospho-D-ribosyl)-ATP + H2O <=> Phosphoribosyl-AMP + Diphosphate (R04035, EC 3.6.1.31). Catalysed by phosphoribosyl-ATP pyrophosphohydrolase: CPC231_05280.
3) Phosphoribosyl-AMP => 5-(5-Phospho-D-ribosylaminoformimino)-1-(5-phosphoribosyl)-imidazole-4-carboxamide. Phosphoribosyl-AMP + H2O <=> 5-(5-Phospho-D-ribosylaminoformimino)-1-(5-phosphoribosyl)-imidazole-4-carboxamide (R04037, EC 3.5.4.19). Catalysed by phosphoribosyl-AMP cyclohydrolase: hisI (CPC231_06830).
4) 5-(5-Phospho-D-ribosylaminoformimino)-1-(5-phosphoribosyl)-imidazole-4-carboxamide <=> N-(5'-Phospho-D-1'-ribulosylformimino)-5-amino-1-(5''-phospho-D-ribosyl)-4-imidazolecarboxamide (R04640, EC 5.3.1.16). Catalysed by phosphoribosyl isomerase A: priA (CPC231_06845).
5) N-(5'-Phospho-D-1'-ribulosylformimino)-5-amino-1-(5''-phospho-D-ribosyl)-4-imidazolecarboxamide => D-erythro-1-(Imidazol-4-yl)glycerol 3-phosphate. N-(5'-Phospho-D-1'-ribulosylformimino)-5-amino-1-(5''-phospho-D-ribosyl)-4-imidazolecarboxamide + L-Glutamine <=> D-erythro-1-(Imidazol-4-yl)glycerol 3-phosphate + 1-(5'-Phosphoribosyl)-5-amino-4-imidazolecarboxamide + L-Glutamate (R04558, EC 4.3.2.10). Catalysed by imidazole glycerol-phosphate synthase subunit HisF: hisF (CPC231_06835); imidazole glycerol-phosphate synthase subunit HisH: hisH (CPC231_06850).
6) D-erythro-1-(Imidazol-4-yl)glycerol 3-phosphate => 3-(Imidazol-4-yl)-2-oxopropyl phosphate. D-erythro-1-(Imidazol-4-yl)glycerol 3-phosphate <=> 3-(Imidazol-4-yl)-2-oxopropyl phosphate + H2O (R03457, EC 4.2.1.19). Catalysed by imidazoleglycerol-phosphate dehydratase: hisB (CPC231_06865).
7) 3-(Imidazol-4-yl)-2-oxopropyl phosphate <=> L-Histidinol phosphate. L-Histidinol phosphate + 2-Oxoglutarate <=> 3-(Imidazol-4-yl)-2-oxopropyl phosphate + L-Glutamate (R03243, EC 2.6.1.9). Catalysed by histidinol-phosphate aminotransferase: CPC231_06870, hisC (CPC231_00615), CPC231_07515.
8) L-Histidinol phosphate => L-Histidinol. L-Histidinol phosphate + H2O <=> L-Histidinol + Orthophosphate (R03013, EC 3.1.3.15). Catalysed by histidinol-phosphatase: hisN (CPC231_02885).
9) L-Histidinol => L-Histidinal. L-Histidinol + NAD+ <=> L-Histidinal + NADH + H+ (R03012, EC 1.1.1.23). Catalysed by histidinol dehydrogenase: hisD (CPC231_06875).
10) L-Histidinal => L-Histidine. L-Histidinal + H2O + NAD+ <=> L-Histidine + NADH + H+ (R01163, EC 1.1.1.23). Catalysed by histidinol dehydrogenase: hisD.

[Modules complete in this genome]
Histidine biosynthesis, PRPP => histidine (M00026)
